Methylglyoxal Metabolism in Lachnospiraceae bacterium KH1P17
Subsystem of EMBL GEMs Lachnospiraceae bacterium KH1P17, a genome-scale metabolic model of Lachnospiraceae bacterium KH1P17. It holds 5 reactions and 8 genes.
The model file names no subsystems; reactions are grouped by the subsystem or pathway that their identifiers have in BiGG, VMH, KEGG or MetaCyc, so a group may be only a fragment of its pathway.

1. Hydroxyacylglutathione hydrolase, EC 3.1.2.6
   H2O + (R)-S-Lactoylglutathione → Reduced glutathione + H+ + D-Lactate  (cytosol)
   Genes: WP_079486488.1

2. Methylglyoxal synthase, EC 4.2.3.3
   Dihydroxyacetone phosphate → Methylglyoxal + Phosphate  (cytosol)
   Genes: WP_079482630.1 or WP_079483073.1 or WP_079483925.1 (can also be spontaneous)

3. Aldose reductase (methylglyoxal), EC 1.1.1.-
   H+ + Methylglyoxal + NADPH → Acetol + NADP+  (cytosol)
   Genes: WP_079484486.1 or WP_079484550.1

4. D-Lactaldehyde:NAD+ 1-oxidoreductase, EC 1.1.1.79
   H+ + Methylglyoxal + NADH → D-Lactaldehyde + NAD+  (cytosol)
   Genes: WP_079486685.1

5. Lacaldehyde reductase (R-propane-1,2-diol forming), EC 1.1.1.77
   H+ + D-Lactaldehyde + NADH ⇌ (R)-Propane-1,2-diol + NAD+  (cytosol)
   Genes: WP_079483157.1